AGORA2 Escherichia coli DEC6C: Nucleotide interconversion
Organism: Escherichia coli DEC6C
81 reactions and 73 genes.

- 2,3-cyclic UMP(1-) + H2O → 3-UMP(2-) + H+ in the cytosol. 2,3-Cyclic UMP 3-nucleotidohydrolase (EC 3.1.4.16), encoded by WP_000589409.1 or ECDEC6C_RS25270.
- 2,3-Cyclic CMP + H2O → 3-cmp + H+ in the cytosol. 2,3-Cyclic CMP 3-nucleotidohydrolase (EC 3.1.4.16), encoded by ECDEC6C_RS25270 or WP_000589409.1.
- 2,3-Cyclic AMP + H2O → 3-AMP(2-) + H+ in the cytosol. 2,3-Cyclic AMP 3-nucleotidohydrolase (EC 3.1.4.16), encoded by ECDEC6C_RS25270 or WP_000589409.1.
- 2,3-Cyclic GMP + H2O → 3-GMP + H+ in the cytosol. 2,3-Cyclic GMP 3-nucleotidohydrolase (EC 3.1.4.16), encoded by WP_000589409.1 or ECDEC6C_RS25270.
- AMP + ATP ⇌ 2 ADP in the cytosol. Adenylate Kinase (EC 2.7.4.3), encoded by 868162.3.653_17.peg.
- AMP + triphosphate(5-) ⇌ ADP + Diphosphate in the cytosol. adenylate kinase (Inorganic triphosphate) (EC 2.7.4.3), encoded by WP_001220233.1 or ECDEC6C_RS03330.
- AMP + GTP ⇌ ADP + GDP in the cytosol. Adentylate Kinase (GTP) (EC 2.7.4.10, 2.7.4.4), encoded by 868162.3.653_17.peg.
- ATP → 3,5-cyclic AMP(1-) + Diphosphate in the cytosol. Adenylate Cyclase (EC 4.6.1.1), encoded by (WP_000281668.1 or ECDEC6C_RS18955 or ECDEC6C_RS22965) or (WP_000281668.1 or ECDEC6C_RS22965 or ECDEC6C_RS18955).
- 3,5-cyclic AMP(1-) + H2O → AMP + H+ in the cytosol. 3, 5-Cyclic-Nucleotide Phosphodiesterase (EC 3.1.4.17, 3.1.4.53), encoded by ECDEC6C_RS18840.
- Adenosine + ATP → ADP + AMP + H+ in the cytosol. Adenosine Kinase (EC 2.7.1.20, 2.7.1.74), encoded by WP_001269515.1 or ECDEC6C_RS01435.
- ADPribose + H2O → AMP + 2 H+ + alpha-D-Ribose 5-phosphate in the cytosol. ADPribose Diphosphatase (EC 3.6.1.13), encoded by ECDEC6C_RS18850 or WP_000917117.1.
- AMP + H2O → Adenine + alpha-D-Ribose 5-phosphate in the cytosol. AMP nucleosidase (EC 3.2.2.4), encoded by ECDEC6C_RS12735 or WP_001060231.1.
- Adenine + H2O + H+ → Hypoxanthine + Ammonium in the cytosol. adenine deaminase (EC 3.5.4.2), encoded by WP_001065718.1 or ECDEC6C_RS22205.
- H2O + Hypoxanthine + NAD+ → H+ + NADH + Xanthine in the cytosol. hypoxanthine dehydrogenase (EC 1.17.1.4), encoded by ECDEC6C_RS17930 or ECDEC6C_RS17935 or ECDEC6C_RS17940.
- phosphate + xanthosine ⇌ alpha-D-Ribose 1-phosphate + Xanthine in the cytosol. Purine-Nucleoside Phosphorylase (Xanthosine) (EC 2.4.2.-, 2.4.2.1), encoded by ECDEC6C_RS26235 or ECDEC6C_RS15445 or (WP_000084573.1 or WP_000224879.1).
- Adenosine + phosphate ⇌ Adenine + alpha-D-Ribose 1-phosphate in the cytosol. Purine-Nucleoside Phosphorylase (Adenosine) (EC 2.4.2.1), encoded by ECDEC6C_RS26235 or ECDEC6C_RS15445 or (WP_000224879.1 or WP_000084573.1).
- P(1),P(4)-bis(5-adenosyl) tetraphosphate(4-) + H2O → 2 ADP + 2 H+ in the cytosol. Ap4A hydrolase (EC 3.6.1.41), encoded by ECDEC6C_RS01165.
- H2O + adenosine 3,5-bismonophosphate(4-) → AMP + phosphate in the cytosol. 3, 5-Bisphosphate Nucleotidase (EC 3.1.3.7, 3.1.3.97), encoded by ECDEC6C_RS25275 or WP_001241872.1.
- 3,5-Cyclic nucleotide + H2O ⇌ Nucleoside 5-phosphate in the cytosol. 3,5-Cyclic-nucleotide 5-nucleotidohydrolase, encoded by ECDEC6C_RS18840.
- ATP + Cytidine → ADP + CMP + H+ in the cytosol. ATPcytidine 5-Phosphotransferase (EC 2.7.1.213, 2.7.1.48), encoded by ECDEC6C_RS13700 or WP_001295424.1 or (WP_000808392.1 or ECDEC6C_RS17540).
- Cytidine + GTP → CMP + GDP + H+ in the cytosol. cytidine kinase (GTP) (EC 2.7.1.213, 2.7.1.48), encoded by ECDEC6C_RS13700 or WP_001295424.1 or (WP_000808392.1 or ECDEC6C_RS17540).
- ATP + CMP ⇌ ADP + CDP in the cytosol. Cytidylate Kinase (CMP) (EC 2.7.4.14, 2.7.4.25), encoded by WP_000125016.1 or ECDEC6C_RS05870.
- AMP + CTP ⇌ ADP + CDP in the cytosol. adenylate kinase (CTP), encoded by 868162.3.653_17.peg.
- ATP + CDP ⇌ ADP + CTP in the cytosol. Nucleoside-Diphosphate Kinase (ATP:CDP) (EC 2.7.4.6), encoded by ECDEC6C_RS16025 or WP_000963837.1.
- CTP + H2O + H+ → Ammonium + UTP in the cytosol. dCTP deaminase (EC 3.5.4.13), encoded by WP_001234767.1 or ECDEC6C_RS13695.
- ATP + Ammonium + UTP → ADP + CTP + 2 H+ + phosphate in the cytosol. CTP Synthase (NH3) (EC 6.3.4.2), encoded by ECDEC6C_RS17420 or (WP_000207680.1 or ECDEC6C_RS19540).
- CTP + Reduced thioredoxin → dCTP + H2O + Oxidized thioredoxin in the cytosol. ribonucleoside-triphosphate reductase (CTP) (EC 1.17.4.2), encoded by ECDEC6C_RS25375.
- AMP + dCTP ⇌ ADP + dCDP in the cytosol. adenylate kinase (dCTP), encoded by 868162.3.653_17.peg.
- ATP + dCMP ⇌ ADP + dCDP in the cytosol. Cytidylate Kinase (dCMP) (EC 2.7.4.13, 2.7.4.14, 2.7.4.25), encoded by WP_000125016.1 or ECDEC6C_RS05870.
- ATP + dCDP ⇌ ADP + dCTP in the cytosol. Nucleoside-Diphosphate Kinase (ATP:dCDP) (EC 2.7.4.6), encoded by ECDEC6C_RS16025 or WP_000963837.1.
- dCTP + H2O + H+ → dUTP + Ammonium in the cytosol. dCTP deaminase (EC 3.5.4.13), encoded by WP_001234767.1 or ECDEC6C_RS13695.
- AMP + dUTP ⇌ ADP + dUDP in the cytosol. adenylate kinase (dUTP), encoded by 868162.3.653_17.peg.
- ATP + dUDP ⇌ ADP + dUTP in the cytosol. Nucleoside-Diphosphate Kinase (ATP:dUDP) (EC 2.7.4.6), encoded by ECDEC6C_RS16025 or WP_000963837.1.
- ATP + dUMP ⇌ ADP + dUDP in the cytosol. ATP:dUMP Phosphotransferase (EC 3.2.1.18), encoded by ECDEC6C_RS24530 or ECDEC6C_RS22090 or WP_001295237.1.
- Cytidine + UTP → CMP + H+ + UDP in the cytosol. UTPcytidine 5-phosphotransferase (EC 2.7.1.48), encoded by ECDEC6C_RS13700 or WP_001295424.1 or (WP_000808392.1 or ECDEC6C_RS17540).
- ATP + UDP ⇌ ADP + UTP in the cytosol. Nucleoside-Diphosphate Kinase (ATP:UDP) (EC 2.7.4.6), encoded by 868162.3.3198_16.peg.
- Reduced thioredoxin + UTP → dUTP + H2O + Oxidized thioredoxin in the cytosol. ribonucleoside-triphosphate reductase (UTP) (EC 1.17.4.2), encoded by ECDEC6C_RS25375.
- AMP + UTP ⇌ ADP + UDP in the cytosol. Uridine triphosphate:AMP phosphotransferase (EC 2.7.4.10), encoded by 868162.3.653_17.peg.
- CDP + Reduced thioredoxin → dCDP + H2O + Oxidized thioredoxin in the cytosol. Ribonucleoside-Diphosphate Reductase (CDP) (EC 1.17.4.1), encoded by ECDEC6C_RS14660 or (ECDEC6C_RS16885 and ECDEC6C_RS16875 and ECDEC6C_RS16880) or ECDEC6C_RS14655.
- 2-deoxyadenosine + H2O + H+ → Deoxyinosine + Ammonium in the cytosol. Deoxyadenosine Deaminase (EC 3.5.4.4), encoded by WP_000567490.1 or ECDEC6C_RS10175.
- ATP + dGMP ⇌ ADP + dGDP in the cytosol. Deoxyguanylate Kinase (dGMP:ATP) (EC 2.7.4.12, 2.7.4.13, 2.7.4.8), encoded by (WP_001295237.1 or ECDEC6C_RS22090 or ECDEC6C_RS24530) or (WP_001295237.1 or ECDEC6C_RS22090 or ECDEC6C_RS24530).
- AMP + dGTP ⇌ ADP + dGDP in the cytosol. adenylate kinase (dGTP), encoded by 868162.3.653_17.peg.
- ATP + dGDP ⇌ ADP + dGTP in the cytosol. Nucleoside-Diphosphate Kinase (ATP:dGDP) (EC 2.7.4.6), encoded by ECDEC6C_RS16025 or WP_000963837.1.
- ATP + Deoxyuridine → ADP + dUMP + H+ in the cytosol. Deoxyuridine Kinase (ATP:Deoxyuridine) (EC 2.7.1.145, 2.7.1.21), encoded by (WP_000068077.1 or ECDEC6C_RS07725) or WP_001173676.1.
- dUMP + 5,10-Methylenetetrahydrofolate → 7,8-Dihydrofolate + dTMP in the cytosol. Thymidylate Synthase (EC 2.1.1.45), encoded by 868162.3.3524_20.peg.
- ATP + dTMP → ADP + dTDP in the cytosol. DTMP Kinase (EC 2.7.4.12, 2.7.4.13, 2.7.4.9), encoded by ECDEC6C_RS07005 or WP_001257000.1.
- AMP + dTTP ⇌ ADP + dTDP in the cytosol. adenylate kinase (dTTP), encoded by 868162.3.653_17.peg.
- ATP + dTDP ⇌ ADP + dTTP in the cytosol. Nucleoside-Diphosphate Kinase (ATP:dTDP) (EC 2.7.4.6), encoded by ECDEC6C_RS16025 or WP_000963837.1.
- Deoxyuridine + phosphate ⇌ 2-Deoxy-D-ribose 1-phosphate + uracil in the cytosol. Deoxyuridine Phosphorylase (EC 2.4.2.1, 2.4.2.2, 2.4.2.3, 2.4.2.4), encoded by ECDEC6C_RS26235 or (WP_000224879.1 or WP_000084573.1).
- Guanosine + H2O → Guanine + D-ribose in the cytosol. Guanosine ribohydrolase (EC 3.2.2.1), encoded by ECDEC6C_RS14210 or ECDEC6C_RS26485.
- ATP + Guanosine → ADP + GMP + H+ in the cytosol. guanosine kinase (EC 2.7.1.73), encoded by ECDEC6C_RS03345.
- ATP + GMP ⇌ ADP + GDP in the cytosol. Guanylate Kinase (GMP:ATP) (EC 2.7.4.8), encoded by (ECDEC6C_RS22090 or WP_001295237.1 or ECDEC6C_RS24530) or (ECDEC6C_RS24530 or ECDEC6C_RS22090 or WP_001295237.1).
- dATP + GMP ⇌ dADP + GDP in the cytosol. guanylate kinase (GMPdATP) (EC 2.7.4.8), encoded by WP_001295237.1 or ECDEC6C_RS22090 or ECDEC6C_RS24530.
- AMP + dATP ⇌ ADP + dADP in the cytosol. adenylate kinase (dATP), encoded by 868162.3.653_17.peg.
- ATP + dADP ⇌ ADP + dATP in the cytosol. Nucleoside-Diphosphate Kinase (ATP:dADP) (EC 2.7.4.6), encoded by ECDEC6C_RS16025 or WP_000963837.1.
- ATP + dAMP(2-) ⇌ ADP + dADP in the cytosol. ATP:AMP Phosphotransferase Ec:2.7.4.11, encoded by ECDEC6C_RS03330 or WP_001220233.1.
- GMP + 2 H+ + NADPH → IMP + NADP+ + Ammonium in the cytosol. GMP Reductase (EC 1.7.1.7), encoded by 868162.3.287.peg.
- L-aspartate + GTP + IMP → N6-(1,2-Dicarboxyethyl)-AMP + GDP + 2 H+ + phosphate in the cytosol. Adenylosuccinate Synthase (EC 6.3.4.4), encoded by 868162.3.5009.peg.
- H2O + IMP + NAD+ → H+ + NADH + Xanthosine 5-phosphate in the cytosol. IMP Dehydrogenase (EC 1.1.1.205), encoded by 868162.3.3186_19.peg.
- ATP + L-glutamine + H2O + Xanthosine 5-phosphate → AMP + L-glutamate + GMP + 2 H+ + Diphosphate in the cytosol. GMP Synthase (EC 6.3.5.2), encoded by 868162.3.3187_17.peg.
- Guanosine 3-diphosphate 5-triphosphate + H2O → H+ + phosphate + Guanosine 3,5-bis(diphosphate) in the cytosol. guanosine-5-triphosphate,3-diphosphate diphosphatase (EC 3.6.1.40), encoded by ECDEC6C_RS22815 or WP_001295254.1.
- H2O + Guanosine 3,5-bis(diphosphate) → GDP + Diphosphate in the cytosol. guanosine-3,5-bis(diphosphate) 3-diphosphatase (EC 3.1.7.2), encoded by ECDEC6C_RS22100 or ECDEC6C_RS17440.
- H2O + Inosine → Hypoxanthine + D-ribose in the cytosol. Inosine hydrolase (EC 3.2.2.8), encoded by ECDEC6C_RS14210 or ECDEC6C_RS26485.
- ATP + GDP ⇌ ADP + GTP in the cytosol. Nucleoside-Diphosphate Kinase (ATP:GDP) (EC 2.7.4.6), encoded by ECDEC6C_RS16025 or WP_000963837.1.
- ATP + dIDP ⇌ ADP + dITP(4-) in the cytosol. Nucleoside-Diphosphate Kinase (ATP:DIDP) (EC 2.7.4.6), encoded by WP_000963837.1.
- ATP + Nucleoside phosphate ⇌ ADP + Nucleoside diphosphate in the cytosol. ATP:nucleoside-phosphate phosphotransferase, encoded by ECDEC6C_RS24530 or WP_001295237.1 or ECDEC6C_RS22090.
- 3,5-cyclic GMP(1-) + H2O → GMP + H+ in the cytosol. 3, 5-Cyclic-Nucleotide Phosphodiesterase (EC 3.1.4.17, 3.1.4.35), encoded by ECDEC6C_RS18840.
- ADP + Reduced thioredoxin → dADP + H2O + Oxidized thioredoxin in the cytosol. Ribonucleoside-Diphosphate Reductase (ADP) (EC 1.17.4.1), encoded by ECDEC6C_RS14660 or (ECDEC6C_RS16880 and ECDEC6C_RS16885 and ECDEC6C_RS16875) or ECDEC6C_RS14655.
- GDP + Reduced thioredoxin → dGDP + H2O + Oxidized thioredoxin in the cytosol. Ribonucleoside-Diphosphate Reductase (GDP) (EC 1.17.4.1), encoded by ECDEC6C_RS14660 or (ECDEC6C_RS16880 and ECDEC6C_RS16875 and ECDEC6C_RS16885) or ECDEC6C_RS14655.
- Reduced thioredoxin + UDP → dUDP + H2O + Oxidized thioredoxin in the cytosol. Ribonucleoside-Diphosphate Reductase (UDP) (EC 1.17.4.1), encoded by ECDEC6C_RS14660 or (ECDEC6C_RS16875 and ECDEC6C_RS16885 and ECDEC6C_RS16880) or ECDEC6C_RS14655.
- ATP + Reduced thioredoxin → dATP + H2O + Oxidized thioredoxin in the cytosol. ribonucleoside-triphosphate reductase (ATP) (EC 1.17.4.2), encoded by ECDEC6C_RS25375.
- GTP + Reduced thioredoxin → dGTP + H2O + Oxidized thioredoxin in the cytosol. ribonucleoside-triphosphate reductase (GTP) (EC 1.17.4.2), encoded by ECDEC6C_RS25375.
- ATP + H+ + sulfate → 5-adenylyl sulfate(2-) + Diphosphate in the cytosol. Sulfate Adenylyltransferase (EC 2.7.7.4), encoded by 868162.3.3444_9.peg or 868162.3.3445_10.peg.
- 5-adenylyl sulfate(2-) + ATP → ADP + H+ + Phosphoadenosine phosphosulfate in the cytosol. Adenylyl-Sulfate Kinase (EC 2.7.1.25), encoded by 868162.3.3443.peg.
- H2O + Phosphoadenosine phosphosulfate → 5-adenylyl sulfate(2-) + phosphate in the cytosol. 3, 5-Bisphosphate Nucleotidase (Paps) (EC 3.1.3.7), encoded by WP_001241872.1.
- ATP + Thymidine → ADP + dTMP + H+ in the cytosol. Thymidine Kinase (ATP:Thymidine) (EC 2.7.1.145, 2.7.1.21), encoded by (ECDEC6C_RS07725 or WP_000068077.1) or WP_001173676.1.
- ATP + UMP ⇌ ADP + UDP in the cytosol. UMP Kinase (EC 2.7.4.14, 2.7.4.22, 2.7.4.4), encoded by (ECDEC6C_RS03330 or WP_001220233.1) or (ECDEC6C_RS22090 or WP_001295237.1 or ECDEC6C_RS24530).
- Guanosine + H2O + H+ ⇌ Ammonium + xanthosine in the cytosol. Guanosine Aminohydrolase (EC 3.5.4.15), encoded by ECDEC6C_RS13520.
- H2O + xanthosine → D-ribose + Xanthine in the cytosol. Xanthosine hydrolase (EC 3.2.2.8), encoded by ECDEC6C_RS14210 or ECDEC6C_RS26485.
- Cytidine + ITP(3-) → CMP + H+ + IDP(3-) in the cytosol. ITPcytidine 5-phosphotransferase (EC 2.7.4.14), encoded by (ECDEC6C_RS05870 or WP_000125016.1) or (WP_000808392.1 or ECDEC6C_RS17540).
- ATP + IDP(3-) ⇌ ADP + ITP(3-) in the cytosol. Nucleoside-Diphosphate Kinase (ATP:IDP) (EC 2.7.4.6), encoded by ECDEC6C_RS16025 or WP_000963837.1.

Genes: WP_000589409.1, ECDEC6C_RS25270, WP_001065718.1, ECDEC6C_RS22205, 868162.3.653_17.peg, WP_001220233.1, ECDEC6C_RS03330, WP_000281668.1, ECDEC6C_RS18955, ECDEC6C_RS22965, WP_001269515.1, ECDEC6C_RS01435, ECDEC6C_RS18850, WP_000917117.1, 868162.3.3443.peg, 868162.3.5009.peg, ECDEC6C_RS12735, WP_001060231.1, ECDEC6C_RS01165, ECDEC6C_RS25275, WP_001241872.1, ECDEC6C_RS18840, ECDEC6C_RS17420, WP_000207680.1, ECDEC6C_RS19540, ECDEC6C_RS13700, WP_001295424.1, WP_000808392.1, ECDEC6C_RS17540, ECDEC6C_RS05870, WP_000125016.1, WP_000567490.1, ECDEC6C_RS10175, WP_001234767.1, ECDEC6C_RS13695, WP_001295237.1, ECDEC6C_RS22090, ECDEC6C_RS24530, ECDEC6C_RS07005, WP_001257000.1, WP_000068077.1, ECDEC6C_RS07725, WP_001173676.1, ECDEC6C_RS26235, WP_000224879.1, WP_000084573.1, 868162.3.287.peg, 868162.3.3187_17.peg, ECDEC6C_RS14210, ECDEC6C_RS26485, ECDEC6C_RS03345, ECDEC6C_RS22815, WP_001295254.1, ECDEC6C_RS17930, ECDEC6C_RS17935, ECDEC6C_RS17940, 868162.3.3186_19.peg, ECDEC6C_RS16025, WP_000963837.1, 868162.3.3198_16.peg, ECDEC6C_RS22100, ECDEC6C_RS17440, ECDEC6C_RS15445, ECDEC6C_RS14660, ECDEC6C_RS16880, ECDEC6C_RS16885, ECDEC6C_RS16875, ECDEC6C_RS14655, ECDEC6C_RS25375, 868162.3.3444_9.peg, 868162.3.3445_10.peg, 868162.3.3524_20.peg, ECDEC6C_RS13520